NT5023 (franciscozorrilla/melanie_screen_GEMs): Tyrosine, Tryptophan, and Phenylalanine Metabolism
Organism: an organism or community that the file does not name
19 reactions and 22 genes.
The model file names no subsystems; reactions are grouped by the subsystem or pathway that their identifiers have in BiGG, VMH, KEGG or MetaCyc, so a group may be only a fragment of its pathway.

reaction | equation | compartment | EC | gene rule | PMID
3-deoxy-D-arabino-heptulosonate 7-phosphate synthetase | D-Erythrose 4-phosphate + H2O + Phosphoenolpyruvate → 2-Dehydro-3-deoxy-D-arabino-heptonate 7-phosphate + Phosphate | cytosol | 2.5.1.54 | LR134354_1_354 or LR134354_1_355 | -
3-dehydroquinate synthase | 2-Dehydro-3-deoxy-D-arabino-heptonate 7-phosphate → 3-Dehydroquinate + Phosphate | cytosol | 4.2.3.4 | LR134354_1_1647 | -
3-dehydroquinate dehydratase, irreversible | 3-Dehydroquinate → 3-Dehydroshikimate + H2O | cytosol | 4.2.1.10 | LR134354_1_1646 or LR134354_1_1896 | -
Shikimate dehydrogenase | 3-Dehydroshikimate + H+ + NADPH ⇌ NADP+ + Shikimate | cytosol | 1.1.1.282 | LR134354_1_1083 | -
Shikimate kinase | ATP + Shikimate → ADP + H+ + Shikimate 5-phosphate | cytosol | 2.7.1.71 | - | -
3-phosphoshikimate 1-carboxyvinyltransferase | Phosphoenolpyruvate + Shikimate 5-phosphate ⇌ 5-O-(1-Carboxyvinyl)-3-phosphoshikimate + Phosphate | cytosol | 2.5.1.19 | LR134354_1_1786 | -
Chorismate synthase | 5-O-(1-Carboxyvinyl)-3-phosphoshikimate → Chorismate + Phosphate | cytosol | 4.2.3.5 | LR134354_1_1648 | -
Anthranilate synthase | Chorismate + L-Glutamine → Anthranilate + L-Glutamate + H+ + Pyruvate | cytosol | 4.1.3.27 | LR134354_1_1063 or LR134354_1_1661 | -
Anthranilate phosphoribosyltransferase | Anthranilate + 5-Phospho-alpha-D-ribose 1-diphosphate → Diphosphate + N-(5-Phospho-D-ribosyl)anthranilate | cytosol | 2.4.2.18 | LR134354_1_951 | -
Phosphoribosylanthranilate isomerase (irreversible) | N-(5-Phospho-D-ribosyl)anthranilate → 1-(2-Carboxyphenylamino)-1-deoxy-D-ribulose 5-phosphate | cytosol | 5.3.1.24 | LR134354_1_828 | -
Indole-3-glycerol-phosphate synthase | 1-(2-Carboxyphenylamino)-1-deoxy-D-ribulose 5-phosphate + H+ → C'-(3-Indolyl)-glycerol 3-phosphate + CO2 + H2O | cytosol | 4.1.1.48 | - | -
Tryptophan synthase (indoleglycerol phosphate) | C'-(3-Indolyl)-glycerol 3-phosphate + L-Serine → Glyceraldehyde 3-phosphate + H2O + L-Tryptophan | cytosol | 4.2.1.20 | LR134354_1_1398 and LR134354_1_1399 | -
Tryptophan synthase (indoleglycerol phosphate) | C'-(3-Indolyl)-glycerol 3-phosphate → Glyceraldehyde 3-phosphate + Indole | cytosol | 4.2.1.20 | LR134354_1_1398 and LR134354_1_1399 | -
Tryptophan synthase (indole) | Indole + L-Serine → H2O + L-Tryptophan | cytosol | 4.2.1.20 | LR134354_1_1398 and LR134354_1_1399 | -
Phenylalanine transaminase | 2-Oxoglutarate + L-Phenylalanine ⇌ L-Glutamate + Phenylpyruvate | cytosol | 2.6.1.9 | LR134354_1_1470 or LR134354_1_2001 or LR134354_1_2054 or LR134354_1_2360 or LR134354_1_490 | -
Tyrosine transaminase | 2-Oxoglutarate + L-Tyrosine ⇌ 3-(4-Hydroxyphenyl)pyruvate + L-Glutamate | cytosol | 2.6.1.1, 2.6.1.5, 2.6.1.57 | LR134354_1_1470 or LR134354_1_2001 or LR134354_1_2360 or LR134354_1_490 | -
Chorismate mutase | Chorismate → Prephenate | cytosol | 5.4.99.5 | LR134354_1_270 or LR134354_1_916 | -
Prephenate dehydrogenase | NAD+ + Prephenate → 3-(4-Hydroxyphenyl)pyruvate + CO2 + NADH | cytosol | 1.3.1.12 | LR134354_1_270 or LR134354_1_917 | -
Prephenate dehydratase | H+ + Prephenate → CO2 + H2O + Phenylpyruvate | cytosol | 4.2.1.91 | LR134354_1_916 | -

Genes: LR134354_1_951, LR134354_1_1063, LR134354_1_1661, LR134354_1_270, LR134354_1_916, LR134354_1_1648, LR134354_1_354, LR134354_1_355, LR134354_1_1647, LR134354_1_1646, LR134354_1_1896, LR134354_1_1470, LR134354_1_2001, LR134354_1_2054, LR134354_1_2360, LR134354_1_490, LR134354_1_917, LR134354_1_828, LR134354_1_1786, LR134354_1_1083, LR134354_1_1398, LR134354_1_1399